Xenobiotics metabolism in Escherichia coli FVEC1302
Subsystem of AGORA2 Escherichia coli FVEC1302, a genome-scale metabolic model of Escherichia coli FVEC1302, version 2.01. It holds 34 reactions and 41 genes.

- 2-Aryl-2-methylmalonate + H+ <=> 2-Arylpropionate + CO2 in the cytosol. 2-Aryl-2-methylmalonate carboxy-lyase, encoded by ECFG_RS09080 or WP_001283461.1.
- Aldophosphamide + H+ + NADH <=> Alcophosphamide + NAD+ in the cytosol. alcophosphamide:NAD+ oxidoreductase, encoded by ECFG_RS02305 or ECFG_RS20080 or WP_001058802.1 or ECFG_RS23155 or ECFG_RS14810 or WP_000645191.1 or ECFG_RS13935 or WP_001362455.1.
- H2O + NAD+ + o-Formylbenzoic acid <=> 2 H+ + NADH + Phthalate in the cytosol. 2-carboxybenzaldehyde dehydrogenase, encoded by ECFG_RS03275 or WP_001289182.1 or WP_000799946.1.
- Cyclohexylamine + H2O + O2 => Cyclohexanone + Hydrogen peroxide + Ammonium in the cytosol. Cyclohexylamine:oxygen oxidoreductase (deaminating), encoded by WP_001094406.1 or ECFG_RS07870.
- (1-Hydroxycyclohexan-1-yl)acetyl-CoA <=> Acetyl-CoA + Cyclohexanone + H+ in the cytosol. (1-Hydroxycyclohexan-1-yl)acetyl-CoA cyclohexanone-lyase, encoded by ECFG_RS19950 or WP_001013499.1.
- cis-3-Chloro-2-propene-1-ol + NAD+ <=> cis-3-Chloroallyl aldehyde + H+ + NADH in the cytosol. cis-3-Chloro-2-propene-1-ol:NAD+ oxidoreductase, encoded by ECFG_RS02305 or ECFG_RS20080 or WP_000645191.1 or ECFG_RS14810 or ECFG_RS23155 or WP_001058802.1 or WP_001362455.1 or ECFG_RS13935.
- Cephalosporin C + H2O <=> Acetate + Deacetylcephalosporin C + H+ in the cytosol. Cephalosporin-C acetylhdrolase, encoded by WP_001309096.1.
- 3,4-Dichloroaniline + Malonyl-CoA <=> N-(3,4-Dichlorophenyl)-malonamate + CoA in the cytosol. Malonyl-CoA:3,4-dichloroaniline N-malonyltransferase, encoded by ECFG_RS14015 or WP_000187915.1.
- Dichloromethane + H2O <=> 2 Hydrochloric Acid + formaldehyde in the cytosol. Dichloromethane chloride-lyase (chloride-hydrolysing), encoded by ECFG_RS01225 or ECFG_RS05020 or WP_000281696.1.
- formaldehyde + Mycothiol + NAD+ <=> H+ + NADH + S-Formylmycothiol in the cytosol. formaldehyde:NAD+ oxidoreductase (mycothiol-formylating), encoded by WP_001289182.1 or WP_000799946.1 or ECFG_RS03275.
- 5,6-Dihydro-5-fluorouracil + H2O <=> alpha-Fluoro-beta-ureidopropionic acid + H+ in the cytosol. 5,6-dihydro-5-fluorouracil amidohydrolase, encoded by ECFG_RS23705.
- 5-Deoxy-5-fluorocytidine + H2O + H+ <=> 5-Deoxy-5-fluorouridine + Ammonium in the cytosol. 5-deoxy-5-fluorocytidine aminohydrolase, encoded by ECFG_RS19100.
- 5-Fluorodeoxyuridine + ATP <=> 5-Fluorodeoxyuridine monophosphate + ADP in the cytosol. ATP:5-fluorodeoxyuridine 5-phosphotransferase, encoded by WP_001173673.1.
- 5-Fluorouridine + ATP <=> 5-Fluorouridine monophosphate + ADP in the cytosol. ATP:5-fluorouridine 5-phosphotransferase, encoded by ECFG_RS06820 or WP_000808352.1.
- 5-Fluorouracil + H+ + 5-Phospho-alpha-D-ribose 1-diphosphate <=> 5-Fluorouridine monophosphate + Diphosphate in the cytosol. 5-fluorouridine monophosphate:diphosphate phospho-alpha-D-ribosyl-transferase, encoded by ECFG_RS09600 or WP_000334221.1.
- ATP + Guanidinoethyl methyl phosphate <=> ADP + H+ + N-Phosphoguanidinoethyl methyl phosphate in the cytosol. ATP:guanidinoethyyl-methyl-phosphate phosphotransferase, encoded by WP_000529576.1 or ECFG_RS08500.
- 4-Hydroxybenzoylformate + H+ <=> 4-Hydroxybenzaldehyde (iJN746) + CO2 in the cytosol. 4-Hydroxybenzoylformate carboxy-lyase, encoded by ECFG_RS12260.
- Chloral Hydrate + H+ + NADH => Trichloroethanol + H2O + NAD+ in the cytosol. Trichloroethanol:NAD+ Oxidoreductase (EC 1.1.1.1), encoded by ECFG_RS14810 or WP_000645191.1 or WP_001058802.1 or ECFG_RS23155 or ECFG_RS13935 or WP_001362455.1 or ECFG_RS02305 or ECFG_RS20080.
- 2-Hydroxy-4-hydroxymethyl-benzaldehyde + H2O + NAD+ <=> 4-Hydroxymethylsalicylate + 2 H+ + NADH in the cytosol. 4-Hydroxymethylsalicylaldehyde: NAD+ Oxidoreductase, encoded by ECFG_RS03275 or WP_001289182.1 or WP_000799946.1.
- 1-Hydroxy-2-naphthaldehyde + H2O + NAD+ <=> 1-Hydroxy-2-naphthoate + 2 H+ + NADH in the cytosol. 1-Hydroxy-2-naphthaldehyde: NAD+ Oxidoreductase, encoded by WP_000799946.1 or WP_001289182.1 or ECFG_RS03275.
- 6-Oxo-2-hydroxycyclohexane-1-carboxyl-CoA + H2O <=> 3-Hydroxypimelyl-CoA + H+ in the cytosol. 2-hydroxy-6-oxocyclohexane-1-carbonyl-CoA hydrolase (decyclizing), encoded by WP_000419039.1 or WP_000425460.1 or ECFG_RS10370 or ECFG_RS0124955.
- 4-Hydroxy-5-phenyltetrahydro-1,3-oxazin-2-one + NAD+ <=> 5-Phenyl-1,3-oxazinane-2,4-dione + H+ + NADH in the cytosol. 4-hydroxy-5-phenyltetrahydro-1,3-oxazin-2-one:NAD+ oxidoreductase, encoded by WP_001362455.1 or ECFG_RS13935 or ECFG_RS14810 or WP_000645191.1 or ECFG_RS23155 or WP_001058802.1 or ECFG_RS20080 or ECFG_RS02305.
- 3-Isopropylbut-3-enoyl-CoA + H2O <=> 3-Isopropylbut-3-enoic acid + CoA + 2 H+ in the cytosol. 3-Isopropylbut-3-enoyl-CoA thioesterase, encoded by ECFG_RS0124955 or ECFG_RS10370 or WP_000419039.1 or WP_000425460.1.
- 2-Oxocyclohexane-1-carbonyl-CoA + H2O <=> 2 H+ + Pimeloyl-CoA in the cytosol. 2-Ketocyclohexane-1-carboxyl-CoA Hydrolase, encoded by ECFG_RS0124955 or ECFG_RS10370 or WP_000419039.1 or WP_000425460.1.
- ATP + Deoxy-5-methylcytidylate <=> 5-Methyldeoxycytidine diphosphate + ADP in the cytosol. ATP:5-methyldeoxycytidine-5-phosphate phosphotransferase, encoded by WP_000224573.1.
- H2O + 2-Hydroxy-3-methylbenzaldehyde + NAD+ <=> 3-Methylsalicylate + 2 H+ + NADH in the cytosol. 3-Methylsalicylaldehyde: NAD+ Oxidoreductase, encoded by WP_000799946.1 or WP_001289182.1 or ECFG_RS03275.
- 1-Naphthaldehyde + H2O + NAD+ <=> alpha-Naphthoic acid + 2 H+ + NADH in the cytosol. 1-Naphthaldehyde: NAD+ Oxidoreductase, encoded by WP_001289182.1 or WP_000799946.1 or ECFG_RS03275.
- 2-Naphthaldehyde + H2O + NAD+ <=> beta-Naphthoic acid + 2 H+ + NADH in the cytosol. 2-Naphthaldehyde: NAD+ Oxidoreductase, encoded by WP_001289182.1 or WP_000799946.1 or ECFG_RS03275.
- H2O + Penicillin <=> H+ + Penicilloic acid in the cytosol. Penicillin hydrolase, encoded by ECFG_RS23705.
- H2O + Penicillin G => Benzylpenicilloic acid + H+ in the cytosol. Penicillin G Hydrolase, encoded by ECFG_RS23705.
- 2-Phenyl-1,3-propanediol monocarbamate + NAD+ <=> 3-Carbamoyl-2-phenylpropionaldehyde + H+ + NADH in the cytosol. 2-phenyl-1,3-propanediol monocarbamate:NAD+ oxidoreductase, encoded by ECFG_RS20080 or ECFG_RS02305 or WP_001362455.1 or ECFG_RS13935 or WP_001058802.1 or ECFG_RS23155 or ECFG_RS14810 or WP_000645191.1.
- NAD+ + trans-3-Chloro-2-propene-1-ol <=> H+ + NADH + trans-3-Chloroallyl aldehyde in the cytosol. trans-3-Chloro-2-propene-1-ol:NAD+ oxidoreductase, encoded by ECFG_RS20080 or ECFG_RS02305 or ECFG_RS13935 or WP_001362455.1 or WP_001058802.1 or ECFG_RS23155 or ECFG_RS14810 or WP_000645191.1.
- 6-Thioinosine 5-monophosphate + H2O + NAD+ <=> 6-Thioxanthine 5-monophosphate + H+ + NADH in the cytosol. 6-thioinosine 5-monophosphate:NAD+ oxidoreductase, encoded by WP_001296289.1.
- ATP + Viomycin <=> ADP + H+ + O-Phosphoviomycin in the cytosol. ATP:viomycin O-phosphotransferase, encoded by ECFG_RS24210 or WP_000002913.1.

Genes: ECFG_RS09080, WP_001283461.1, ECFG_RS02305, ECFG_RS20080, WP_001058802.1, ECFG_RS23155, ECFG_RS14810, WP_000645191.1, ECFG_RS13935, WP_001362455.1, ECFG_RS03275, WP_001289182.1, WP_000799946.1, WP_001094406.1, ECFG_RS07870, WP_001309096.1, ECFG_RS14015, WP_000187915.1, ECFG_RS01225, ECFG_RS05020, WP_000281696.1, ECFG_RS23705, ECFG_RS19100, WP_001173673.1, ECFG_RS06820, WP_000808352.1, ECFG_RS09600, WP_000334221.1, WP_000529576.1, ECFG_RS08500, ECFG_RS12260, ECFG_RS19950, WP_001013499.1, WP_000419039.1, WP_000425460.1, ECFG_RS10370, ECFG_RS0124955, WP_000224573.1, WP_001296289.1, ECFG_RS24210, WP_000002913.1